iteration3_140423_iDMisotopomer_Toya2010comparison_PGI (dmccloskey/SBaaS): Reactions with no subsystem
Organism: Escherichia coli str. K-12 substr. MG1655
3 reactions.

1. E. coli biomass objective function (iJO1366) - WT - with 53.95 GAM estimate
   0.009618 phosphatidylethanolamine (dihexadec-9enoyl, n-C16:1) [cytoplasm] + 5.5e-05 Undecaprenyl diphosphate [cytoplasm] + 0.000248 [4Fe-4S] iron-sulfur cluster [cytoplasm] + 0.024805 dATP [cytoplasm] + 7e-06 molybdopterin cytosine dinucleotide [cytoplasm] + 4.5e-05 NADH [cytoplasm] + 0.000223 Protoheme [cytoplasm] + 0.000223 2-Demethylmenaquinol 8 [cytoplasm] + 0.007428 Fe3+ [cytoplasm] + 0.00118 cardiolipin (tetraoctadec-11-enoyl, n-C18:1) [periplasm] + 0.000223 Ubiquinol-8 [cytoplasm] + 54.12 ATP [cytoplasm] + 0.214798 L-Proline [cytoplasm] + 0.025612 dCTP [cytoplasm] + 0.000223 FAD [cytoplasm] + 0.209121 GTP [cytoplasm] + 3.1e-05 Malonyl-CoA [cytoplasm] + 0.001961 Phosphatidylglycerol (dioctadec-11-enoyl, n-C18:1) [periplasm] + 0.437778 L-Leucine [cytoplasm] + 0.000116 bis-molybdopterin guanine dinucleotide [cytoplasm] + 0.000223 Reduced glutathione [cytoplasm] + 2.4e-05 Co2+ [cytoplasm] + 0.002944 cardiolipin (tetrahexadecanoyl, n-C16:0) [periplasm] + 0.129799 CTP [cytoplasm] + 0.00229 cardiolipin (tetrahexadec-9-enoyl, n-C16:1) [periplasm] + 0.28742 L-Arginine [cytoplasm] + 0.004957 phosphatidylethanolamine (dioctadec-11-enoyl, n-C18:1) [cytoplasm] + 0.005707 Phosphatidylglycerol (dihexadecanoyl, n-C16:0) [cytoplasm] + 0.088988 L-Cysteine [cytoplasm] + 48.7529 H2O [cytoplasm] + 3e-06 lipoate (protein bound) [cytoplasm] + 0.006388 Fe2+ [cytoplasm] + 0.000307 nickel [cytoplasm] + 0.055234 L-Tryptophan [cytoplasm] + 0.012366 phosphatidylethanolamine (dihexadecanoyl, n-C16:0) [cytoplasm] + 0.008253 magnesium [cytoplasm] + 0.255712 L-Glutamine [cytoplasm] + 0.333448 L-Lysine [cytoplasm] + 0.031798 phosphatidylethanolamine (dihexadecanoyl, n-C16:0) [periplasm] + 0.246506 L-Threonine [cytoplasm] + 0.255712 L-Glutamate [cytoplasm] + 7e-06 Molybdate [cytoplasm] + 0.499149 L-Alanine [cytoplasm] + 0.001787 NAD+ [cytoplasm] + 0.000223 Pyridoxal 5'-phosphate [cytoplasm] + 0.000223 5,10-Methylenetetrahydrofolate [cytoplasm] + 0.002288 Phosphatidylglycerol (dioctadec-11-enoyl, n-C18:1) [cytoplasm] + 0.024732 phosphatidylethanolamine (dihexadec-9enoyl, n-C16:1) [periplasm] + 0.000674 Cu2+ [cytoplasm] + 0.209684 L-Serine [cytoplasm] + 0.180021 L-Phenylalanine [cytoplasm] + 0.18569 potassium [cytoplasm] + 0.012747 phosphatidylethanolamine (dioctadec-11-enoyl, n-C18:1) [periplasm] + 2.5e-05 [2Fe-2S] iron-sulfur cluster [cytoplasm] + 0.000223 Heme O [cytoplasm] + 0.140101 UTP [cytoplasm] + 9.8e-05 Succinyl-CoA [cytoplasm] + 0.000223 chorismate [cytoplasm] + 0.154187 Glycogen [cytoplasm] + 0.000324 Zinc [cytoplasm] + 0.005448 two disacharide linked murein units, tetrapeptide corsslinked tetrapeptide (A2pm->D-ala) (middle of chain) [periplasm] + 0.000223 Riboflavin [cytoplasm] + 0.000223 Adenosylcobalamin [cytoplasm] + 0.000658 Mn2+ [cytoplasm] + 0.024805 dTTP [cytoplasm] + 0.092056 L-Histidine [cytoplasm] + 0.008151 core oligosaccharide lipid A [extracellular] + 0.133993 L-Tyrosine [cytoplasm] + 0.000223 5-Methyltetrahydrofolate [cytoplasm] + 0.000223 5,6,7,8-Tetrahydrofolate [cytoplasm] + 0.000223 Siroheme [cytoplasm] + 0.000223 S-Adenosyl-L-methionine [cytoplasm] + 0.595297 Glycine [cytoplasm] + 0.012379 Ammonium [cytoplasm] + 2e-06 Biotin [cytoplasm] + 0.025612 dGTP [cytoplasm] + 0.149336 L-Methionine [cytoplasm] + 0.004952 Chloride [cytoplasm] + 0.001345 two linked disacharide tripeptide murein units (uncrosslinked, middle of chain) [periplasm] + 0.000223 Thiamine diphosphate [cytoplasm] + 0.004892 Phosphatidylglycerol (dihexadecanoyl, n-C16:0) [periplasm] + 0.234232 L-Aspartate [cytoplasm] + 0.000223 10-Formyltetrahydrofolate [cytoplasm] + 0.000335 NADPH [cytoplasm] + 0.000112 NADP+ [cytoplasm] + 0.000223 Enterochelin [cytoplasm] + 0.004952 Calcium [cytoplasm] + 0.003805 Phosphatidylglycerol (dihexadec-9-enoyl, n-C16:1) [periplasm] + 0.000168 CoA [cytoplasm] + 0.004439 Phosphatidylglycerol (dihexadec-9-enoyl, n-C16:1) [cytoplasm] + 7e-06 molybdopterin guanine dinucleotide [cytoplasm] + 0.000279 Acetyl-CoA [cytoplasm] + 0.005381 two linked disacharide tetrapeptide murein units (uncrosslinked, middle of chain) [periplasm] + 0.03327 Putrescine [cytoplasm] + 0.000605 two disacharide linked murein units, tripeptide crosslinked tetrapeptide (A2pm->D-ala) (middle of chain) [periplasm] + 0.000673 three disacharide linked murein units (tetrapeptide crosslinked tetrapeptide (A2pm->D-ala) & tetrapeptide corsslinked tetrapeptide (A2pm->D-ala)) (middle of chain) [periplasm] + 0.411184 L-Valine [cytoplasm] + 0.282306 L-Isoleucine [cytoplasm] + 0.004126 Sulfate [cytoplasm] + 0.234232 L-Asparagine [cytoplasm] + 0.006744 Spermidine [cytoplasm] + 0.000223 Menaquinol 8 [cytoplasm] → 53.95 H+ [cytoplasm] + 53.9459 Phosphate [cytoplasm] + 53.95 ADP [cytoplasm] + 0.749831 Diphosphate [cytoplasm]

2. COtpp
   carbon monoxide [cytoplasm] → carbon monoxide [periplasm]

3. COtex
   carbon monoxide [periplasm] → carbon monoxide [extracellular]